Pathway: Streptomycin biosynthesis - Salmonella enterica subsp. enterica serovar Typhi Ty21a
KEGG pathway sent00521
Organism: Salmonella enterica subsp. enterica serovar Typhi Ty21a (Prokaryotes > Bacteria > Enterobacteria > Salmonella)
Genes are placed on KEGG's reference pathway by orthology. The organism may not use every step.
Class: Metabolism > Biosynthesis of other secondary metabolites

Streptomycin is an aminocyclitol-aminoglycoside antibiotic produced by Streptomyces griseus. Streptomycin consists of aminocyclitol (streptidine), 6-deoxyhexose (streptose), and N-methyl-L-glucosamine moieties, which are formed by independent biosynthetic pathways. All of the moieties are derived from D-glucose. The streptidine moiety is synthesized via myo-inositol, which is then oxidized at C-1 and transaminated to give scyllo-inosamine. After phosphorylation, the compound is transamidinated by arginine. The same procedure is repeated at the C-3 position. The streptose moiety is made from D-glucose via a dTDP-glucose pathway. The exact biosynthetic route for the N-methyl-L-glucosamine moiety is unknown, though the biosynthetic gene cluster have been proposed.

## dTDP-L-Rha biosynthesis, Glc-1P => dTDP-L-Rha (module M00793, complete in this genome)
Step 1: D-Glucose 1-phosphate => dTDP-glucose. dTTP + D-Glucose 1-phosphate <=> Diphosphate + dTDP-glucose (R02328, EC 2.7.7.24). Catalysed by glucose-1-phosphate thymidylyltransferase: TY21A_03940, TY21A_17075.
Step 2: dTDP-glucose => dTDP-4-oxo-6-deoxy-D-glucose. dTDP-glucose <=> dTDP-4-oxo-6-deoxy-D-glucose + H2O (R06513, EC 4.2.1.46). Catalysed by dTDP-glucose 4,6-dehydratase: TY21A_03930, TY21A_17080.
Step 3: dTDP-4-oxo-6-deoxy-D-glucose <=> dTDP-4-dehydro-beta-L-rhamnose (R06514, EC 5.1.3.13). Catalysed by dTDP-4-dehydrorhamnose 3,5-epimerase: TY21A_03945.
Step 4: dTDP-4-dehydro-beta-L-rhamnose => dTDP-L-rhamnose. dTDP-L-rhamnose + NADP+ <=> dTDP-4-dehydro-beta-L-rhamnose + NADPH + H+ (R02777, EC 1.1.1.133). Catalysed by dTDP-4-dehydrorhamnose reductase: TY21A_03935.

## Further reactions
D-Glucose 1-phosphate <=> D-Glucose 6-phosphate (R08639, EC 5.4.2.2). Catalysed by phosphoglucomutase: TY21A_11065.
1D-myo-Inositol 3-phosphate => myo-Inositol. 1D-myo-Inositol 3-phosphate + H2O <=> myo-Inositol + Orthophosphate (R01187, EC 3.1.3.25). Catalysed by myo-inositol-1(or 4)-monophosphatase: TY21A_01580.
D-Glucose => D-Glucose 6-phosphate. ATP + D-Glucose <=> ADP + D-Glucose 6-phosphate (R00299, EC 2.7.1.2). Catalysed by glucokinase: glk (TY21A_02315).

## Compounds on the reference map, across all species
D-Glucose; D-Glucose 6-phosphate; D-Glucose 1-phosphate; myo-Inositol; Streptomycin; dTDP-4-dehydro-beta-L-rhamnose; 2,4,6/3,5-Pentahydroxycyclohexanone; dTDP-glucose; Streptidine 6-phosphate; Streptomycin 6-phosphate; 1-Amino-1-deoxy-scyllo-inositol; Dihydrostreptomycin 6-phosphate; 1-Amino-1-deoxy-scyllo-inositol 4-phosphate; 1-Guanidino-1-deoxy-scyllo-inositol 4-phosphate; 1D-1-Guanidino-3-amino-1,3-dideoxy-scyllo-inositol; dTDP-L-rhamnose; dTDP-L-dihydrostreptose; 1D-myo-Inositol 3-phosphate; 1-Guanidino-1-deoxy-scyllo-inositol; 1D-1-Guanidino-1-deoxy-3-dehydro-scyllo-inositol; O-(1->4)-alpha-L-Dihydrostreptosyl-streptidine 6-phosphate; NDP-N-methyl-L-glucosamine; N1-Amidinostreptamine 6-phosphate; dTDP-4-oxo-6-deoxy-D-glucose

## Modules complete in this genome
dTDP-L-Rha biosynthesis, Glc-1P => dTDP-L-Rha (M00793)

## Drugs
Streptomycin (INN)

## Related pathways
Polyketide sugar unit biosynthesis
